# De Novo Triacylglycerol Biosynthesis TG(15:0/18:1(11Z)/18:2(9Z,12Z)) (SMP0088860, PW089879)

Organism: Rattus norvegicus
Category: Metabolic

## Summary
A triglyceride (TG, triacylglycerol, TAG, or triacylglyceride) is an ester derived from glycerol and three fatty acids. Triglycerides are the main constituents of body fat in humans and other animals, as well as vegetable fat. They are also present in the blood to enable the bidirectional transference of adipose fat and blood glucose from the liver, and are a major component of human skin oils (Wikipedia). De novo biosynthesis of triglycerides is also known as the phosphatidic acid pathway, and it is mainly associated with the liver and adipose tissue. All membrane-localized enzymes are coloured dark green in the image. First, dihydroxyacetone phosphate (or glycerone phosphate) from glycolysis is used by the cytosolic enzyme glycerol-3-phosphate dehydrogenase [NAD(+)] to synthesize sn-glycerol 3-phosphate. Second, the mitochondrial outer membrane enzyme glycerol-3-phosphate acyltransferase esterifies an acyl-group to the sn-1 position of sn-glycerol 3-phosphate to form 1-acyl-sn-glycerol 3-phosphate (lysophosphatidic acid or LPA). The next three steps are localized to the endoplasmic reticulum membrane. The enzyme 1-acyl-sn-glycerol-3-phosphate acyltransferase converts LPA into phosphatidic acid (1,2-diacyl-sn-glycerol 3-phosphate) by esterifying an acyl-group to the sn-2 position of the glycerol backbone. Next, magnesium-dependent phosphatidate phosphatase catalyzes the conversion of phosphatidic acid into diacylglycerol. Last, the enzyme diacylglycerol O-acyltransferase synthesizes triacylglycerol from diacylglycerol and a fatty acyl-CoA.

## Reactions and transport
1. NADH + Dihydroxyacetone phosphate + Hydrogen Ion => NAD + Glycerol 3-phosphate; catalysed by Glycerol-3-phosphate dehydrogenase [NAD(+)], cytoplasmic (Gpd1l)
2. Pentadecanoyl-CoA + Glycerol 3-phosphate => Coenzyme A + LPA(15:0/0:0); catalysed by Glycerol-3-phosphate acyltransferase 2, mitochondrial (Gpat2)
3. Transport: LPA(15:0/0:0) [Mitochondrial Outer Membrane] => LPA(15:0/0:0) [Endoplasmic Reticulum Membrane]
4. LPA(15:0/0:0) + cis-Vaccenoyl-CoA => Coenzyme A + PA(15:0/18:1(11Z)); catalysed by 1-acylglycerol-3-phosphate O-acyltransferase 1
5. Water + PA(15:0/18:1(11Z)) => DG(15:0/18:1(11Z)/0:0) + Phosphate; catalysed by Lipin 2
6. Linoleoyl-CoA + DG(15:0/18:1(11Z)/0:0) => Coenzyme A + TG(15:0/18:1(11Z)/18:2(9Z,12Z)); catalysed by Diacylglycerol O-acyltransferase (Dgat1)

## Linked pathways
Glycolysis via Dihydroxyacetone phosphate

## Proteins
Glycerol-3-phosphate dehydrogenase [NAD(+)] (Gpd1l, D3ZAP9); Glycerol-3-phosphate acyltransferase 2, mitochondrial (Gpat2, D3ZI76); 1-acylglycerol-3-phosphate O-acyltransferase 1; Lipin 2; Diacylglycerol O-acyltransferase 1 (Dgat1, Q9ERM3)

## Metabolites
Coenzyme A; DG(15:0/18:1(11Z)/0:0); Dihydroxyacetone phosphate; Glycerol 3-phosphate; Hydrogen Ion; LPA(15:0/0:0); Linoleoyl-CoA; NAD; NADH; PA(15:0/18:1(11Z)); Pentadecanoyl-CoA; Phosphate; TG(15:0/18:1(11Z)/18:2(9Z,12Z)); Water; cis-Vaccenoyl-CoA